. (ModelSEED/MicrobiomeNotebooks): Peptidoglycan biosynthesis
Organism: Granulicatella adiacens ATCC 49175
8 reactions and 6 genes.
The model file names no subsystems; reactions are grouped by the subsystem or pathway that their identifiers have in BiGG, VMH, KEGG or MetaCyc, so a group may be only a fragment of its pathway.

1. UDP-N-acetylmuramoyl-L-alanyl-D-glutamate:L-lysine gamma-ligase (ADP-forming) (rxn02009_c0), EC 6.3.2.7
   ATP + L-Lysine + UDP-N-acetylmuramoyl-L-alanyl-D-glutamate -> ADP + Phosphate + H+ + UDP-N-acetylmuramoyl-L-alanyl-D-glutamyl-L-lysine  (cytosol)
   Genes: DELAEA_06310

2. UDP-N-acetylmuramoyl-L-alanyl-D-glutamyl-L-lysine:alanyl-D-alanine (rxn03141_c0), EC 6.3.2.10
   ATP + Ala-Ala + UDP-N-acetylmuramoyl-L-alanyl-gamma-D-glutamyl-L-lysine -> ADP + Phosphate + H+ + UDPMurAc(oyl-L-Ala-D-gamma-Glu-L-Lys-D-Ala-D-Ala)  (cytosol)
   Genes: DELAEA_07875

3. UDPMurAc(oyl-L-Ala-D-gamma-Glu-L-Lys-D-Ala-D-Ala):undecaprenyl-phosphate phospho-N-acetylmuramoyl-pentapeptide-transferase (rxn03903_c0), EC 2.7.8.13
   Undecaprenylphosphate + UDPMurAc(oyl-L-Ala-D-gamma-Glu-L-Lys-D-Ala-D-Ala) <-> UMP + MurAc(oyl-L-Ala-D-gamma-Glu-L-Lys-D-Ala-D-Ala)-diphospho- undecaprenol  (cytosol)
   Genes: DELAEA_06305

4. UDP-N-acetylmuramoyl-L-alanyl-gamma-D-glutamyl-meso-2,6-diaminopimeloyl-D-alanyl-D-alanine:undecaprenyl-phosphate phospho-N-acetylmuramoyl-pentapeptide-transferase (rxn03904_c0), EC 2.7.8.13
   Undecaprenylphosphate + UDP-N-acetylmuramoyl-L-alanyl-D-glutamyl-6-carboxy-L-lysyl-D-alanyl- D-alanine <-> UMP + Undecaprenyl-diphospho-N-acetylmuramoyl-L-alanyl-D-glutamyl-meso-2-6-diaminopimeloyl-D-alanyl-D-alanine  (cytosol)
   Genes: DELAEA_06305

5. UDP-N-acetyl-D-glucosamine:undecaprenyl-diphospho-N-acetylmuramoyl-L-alanyl-gamma-D-glutamyl-meso-2,6-diaminopimeloyl-D-alanyl-D-alanine 4-beta-N-acetylglucosaminlytransferase (rxn03408_c0), EC 2.4.1.227
   UDP-N-acetylglucosamine + Undecaprenyl-diphospho-N-acetylmuramoyl-L-alanyl-D-glutamyl-meso-2-6-diaminopimeloyl-D-alanyl-D-alanine <-> UDP + Undecaprenyl-diphospho-N-acetylmuramoyl--N-acetylglucosamine-L-ala-D-glu-meso-2-6-diaminopimeloyl-D-ala-D-ala  (cytosol)
   Genes: DELAEA_06295

6. UDP-N-acetyl-D-glucosamine:N-acetyl-alpha-D-muramyl(oyl-L-Ala-gamma-D-Glu-L-Lys-D-Ala-D-Ala)-diphosphoundecaprenol 4-beta-N-acetylglucosaminlytransferase (rxn03933_c0), EC 2.4.1.227
   UDP-N-acetylglucosamine + MurAc(oyl-L-Ala-D-gamma-Glu-L-Lys-D-Ala-D-Ala)-diphospho- undecaprenol <-> UDP + Undecaprenyl-diphospho-N-acetylmuramoyl-(N-acetylglucosamine)-L-alanyl-gamma-D-glutamyl-L-lysyl-D-alanyl-D-alanine  (cytosol)
   Genes: DELAEA_06295

7. Undecaprenyl-diphospho-N-acetylmuramoyl-(N-acetylglucosamine)-L-alanyl-gamma-D-glutamyl-L-lysyl-D-alanyl-D-alanine:ammonia ligase (ADP-forming) (rxn03407_c0), EC 6.3.5.-
   ATP + NH3 + Undecaprenyl-diphospho-N-acetylmuramoyl-(N-acetylglucosamine)-L-alanyl-gamma-D-glutamyl-L-lysyl-D-alanyl-D-alanine -> ADP + Phosphate + H+ + Undecaprenyl-diphospho-N-acetylmuramoyl-(N-acetylglucosamine)-L-alanyl-D-isoglutaminyl-L-lysyl-D-alanyl-D-alanine  (cytosol)
   Genes: DELAEA_08075

8. Undecaprenyl-diphosphate phosphohydrolase (rxn03901_c0), EC 3.6.1.27
   H2O + Bactoprenyl diphosphate -> Phosphate + 2 H+ + Undecaprenylphosphate  (cytosol)
   Genes: DELAEA_02925